ecModel_batch (SysBioChalmers/EnzymeConstrained_humanModels): Tyrosine metabolism
Organism: Homo sapiens
63 reactions and 17 genes.

1. HMR 4702 (HMR_4702), EC 4.1.1.-
   homogentisate + NADPH + O2 -> CO2 + gentisate aldehyde + H+ + H2O + NADP+  (cytosol)

2. (No1) (HMR_4703No1)
   gentisate aldehyde [cytosol] + H2O [cytosol] + NAD+ [cytosol] + 9.2593e-06 prot_Q06278 [extracellular] -> 2,5-dihydroxybenzoate [cytosol] + 2 H+ [cytosol] + NADH [cytosol]
   Genes: AOX1

3. (No1) (HMR_4704No1)
   gentisate aldehyde [cytosol] + H2O [cytosol] + O2 [cytosol] + 9.2593e-06 prot_Q06278 [extracellular] -> 2,5-dihydroxybenzoate [cytosol] + H+ [cytosol] + H2O2 [cytosol]
   Genes: AOX1

4. (arm) (arm_HMR_7689)
   dopamine + PAPS -> pmet_HMR_7689  (cytosol)
   Genes: SULT1A1 or SULT1A4 or SULT1A3

5. (No1) (HMR_7689No1)
   pmet_HMR_7689 [cytosol] + 0.0015432 prot_P50225 [extracellular] -> dopamine-3-O-sulfate [cytosol] + H+ [cytosol] + PAP [cytosol]
   Genes: SULT1A1

6. (No2) (HMR_7689No2)
   pmet_HMR_7689 [cytosol] + 0.0015432 prot_P0DMN0 [extracellular] -> dopamine-3-O-sulfate [cytosol] + H+ [cytosol] + PAP [cytosol]
   Genes: SULT1A4

7. (No3) (HMR_7689No3)
   pmet_HMR_7689 [cytosol] + 0.0015432 prot_P0DMM9 [extracellular] -> dopamine-3-O-sulfate [cytosol] + H+ [cytosol] + PAP [cytosol]
   Genes: SULT1A3

8. (No1) (HMR_8094No1)
   noradrenaline [cytosol] + PAPS [cytosol] + 0.0022401 prot_P0DMM9 [extracellular] -> H+ [cytosol] + norepinephrine sulfate [cytosol] + PAP [cytosol]
   Genes: SULT1A3

9. (arm) (arm_HMR_8534)
   PAPS + triiodothyronine -> pmet_HMR_8534  (cytosol)
   Genes: SULT1A1 or SULT1A4 or SULT1A3

10. (No1) (HMR_8534No1)
   0.0022401 prot_P50225 [extracellular] + pmet_HMR_8534 [cytosol] -> 3,5,3-triiodothyronine-4-sulfate [cytosol] + H+ [cytosol] + PAP [cytosol]
   Genes: SULT1A1

11. (No2) (HMR_8534No2)
   0.0022401 prot_P0DMN0 [extracellular] + pmet_HMR_8534 [cytosol] -> 3,5,3-triiodothyronine-4-sulfate [cytosol] + H+ [cytosol] + PAP [cytosol]
   Genes: SULT1A4

12. (No3) (HMR_8534No3)
   0.0022401 prot_P0DMM9 [extracellular] + pmet_HMR_8534 [cytosol] -> 3,5,3-triiodothyronine-4-sulfate [cytosol] + H+ [cytosol] + PAP [cytosol]
   Genes: SULT1A3

13. (arm) (arm_HMR_8535)
   PAPS + tyramine -> pmet_HMR_8535  (cytosol)
   Genes: SULT1A1 or SULT1A4 or SULT1A3

14. (No1) (HMR_8535No1)
   0.0022401 prot_P50225 [extracellular] + pmet_HMR_8535 [cytosol] -> H+ [cytosol] + PAP [cytosol] + tyramine-O-sulfate [cytosol]
   Genes: SULT1A1

15. (No2) (HMR_8535No2)
   0.0022401 prot_P0DMN0 [extracellular] + pmet_HMR_8535 [cytosol] -> H+ [cytosol] + PAP [cytosol] + tyramine-O-sulfate [cytosol]
   Genes: SULT1A4

16. (No3) (HMR_8535No3)
   0.0022401 prot_P0DMM9 [extracellular] + pmet_HMR_8535 [cytosol] -> H+ [cytosol] + PAP [cytosol] + tyramine-O-sulfate [cytosol]
   Genes: SULT1A3

17. Dopamine 4-O-Sulfotransferase (arm) (arm_DOPASULT4)
   dopamine + PAPS -> pmet_DOPASULT4  (cytosol)
   Genes: SULT1A1 or SULT1A3

18. Dopamine 4-O-Sulfotransferase (No1) (DOPASULT4No1)
   0.0015432 prot_P50225 [extracellular] + pmet_DOPASULT4 [cytosol] -> H+ [cytosol] + PAP [cytosol] + Dopamine 4-O-Sulphate [cytosol]
   Genes: SULT1A1

19. Dopamine 4-O-Sulfotransferase (No2) (DOPASULT4No2)
   0.0015432 prot_P0DMM9 [extracellular] + pmet_DOPASULT4 [cytosol] -> H+ [cytosol] + PAP [cytosol] + Dopamine 4-O-Sulphate [cytosol]
   Genes: SULT1A3

20. Dopamine 4-O-Glucuronidation (arm) (arm_UDPG4DOPA)
   dopamine + UDP-glucuronate -> pmet_UDPG4DOPA  (cytosol)
   Genes: (CHPF and CHSY1) or CSGALNACT1 or CSGALNACT2

21. Dopamine 4-O-Glucuronidation (No1) (UDPG4DOPANo1)
   0.002451 prot_Q8IZ52 [extracellular] + 0.002451 prot_Q86X52 [extracellular] + pmet_UDPG4DOPA [cytosol] -> H+ [cytosol] + UDP [cytosol] + Dopamine-4-O-Glucuronide [cytosol]
   Genes: CHPF and CHSY1

22. Dopamine 4-O-Glucuronidation (No2) (UDPG4DOPANo2)
   5.0875e-08 prot_Q8TDX6 [extracellular] + pmet_UDPG4DOPA [cytosol] -> H+ [cytosol] + UDP [cytosol] + Dopamine-4-O-Glucuronide [cytosol]
   Genes: CSGALNACT1

23. Dopamine 4-O-Glucuronidation (No3) (UDPG4DOPANo3)
   5.0875e-08 prot_Q8N6G5 [extracellular] + pmet_UDPG4DOPA [cytosol] -> H+ [cytosol] + UDP [cytosol] + Dopamine-4-O-Glucuronide [cytosol]
   Genes: CSGALNACT2

24. Dopamine 3-O-Glucuronidation (arm) (arm_UDPG3DOPA)
   dopamine + UDP-glucuronate -> pmet_UDPG3DOPA  (cytosol)
   Genes: (CHPF and CHSY1) or CSGALNACT1 or CSGALNACT2

25. Dopamine 3-O-Glucuronidation (No1) (UDPG3DOPANo1)
   0.002451 prot_Q8IZ52 [extracellular] + 0.002451 prot_Q86X52 [extracellular] + pmet_UDPG3DOPA [cytosol] -> H+ [cytosol] + UDP [cytosol] + Dopamine-3-O-Glucuronide [cytosol]
   Genes: CHPF and CHSY1

26. Dopamine 3-O-Glucuronidation (No2) (UDPG3DOPANo2)
   5.0875e-08 prot_Q8TDX6 [extracellular] + pmet_UDPG3DOPA [cytosol] -> H+ [cytosol] + UDP [cytosol] + Dopamine-3-O-Glucuronide [cytosol]
   Genes: CSGALNACT1

27. Dopamine 3-O-Glucuronidation (No3) (UDPG3DOPANo3)
   5.0875e-08 prot_Q8N6G5 [extracellular] + pmet_UDPG3DOPA [cytosol] -> H+ [cytosol] + UDP [cytosol] + Dopamine-3-O-Glucuronide [cytosol]
   Genes: CSGALNACT2

28. 3, 4-Dihydroxyphenylethanol:NADP+ Reductase (No1) (34DHPEARNo1)
   3,4-dihydroxyphenylacetaldehyde [cytosol] + H+ [cytosol] + NADPH [cytosol] + 4.2735e-05 prot_P14550 [extracellular] -> NADP+ [cytosol] + 3,4-Dihydroxyphenylethanol [cytosol]
   Genes: AKR1A1

29. RE3198 (RE3198C)
   H+ + L-dopachrome + NADH -> 2-carboxy-2,3-dihydro-5,6-dihydroxyindole + NAD+  (cytosol)

30. RE3198C (reversible) (RE3198C_REV)
   2-carboxy-2,3-dihydro-5,6-dihydroxyindole + NAD+ -> H+ + L-dopachrome + NADH  (cytosol)

31. Leukoaminochrome Autoxidation (LACROX)
   leukoaminochrome + O2 -> H2O2 + 2,3-Dihydro-1H-Indole-5,6-Dione  (cytosol)

32. Dt-Diaphorase: NADP Quinone Oxireductase (No1) (NADPQNOXRNo1)
   H+ [cytosol] + NADPH [cytosol] + 2,3-Dihydro-1H-Indole-5,6-Dione [cytosol] + 5.2709e-06 prot_P15559 [extracellular] -> leukoaminochrome [cytosol] + NADP+ [cytosol]
   Genes: NQO1

33. Dt-Diaphorase: NAD Quinone Oxireductase (No1) (NADQNOXRNo1)
   H+ [cytosol] + NADH [cytosol] + 2,3-Dihydro-1H-Indole-5,6-Dione [cytosol] + 1.4468e-06 prot_P15559 [extracellular] -> leukoaminochrome [cytosol] + NAD+ [cytosol]
   Genes: NQO1

34. 2, 3-Dihydro-1H-Indole-5, 6-Dione Glutathione Conjugation (No1) (DACGSTNo1)
   GSH [cytosol] + 2,3-Dihydro-1H-Indole-5,6-Dione [cytosol] + 2.0276e-07 prot_P28161 [extracellular] -> 4-S-Glutathionyl-5,6-Dihydroxyindoline [cytosol]
   Genes: GSTM2

35. 2, 3-Dihydro-1H-Indole-5, 6-Dione Glutathione Conjugation (reversible) (No1) (DACGST_REVNo1)
   4-S-Glutathionyl-5,6-Dihydroxyindoline [cytosol] + 2.8935e-08 prot_P28161 [extracellular] -> GSH [cytosol] + 2,3-Dihydro-1H-Indole-5,6-Dione [cytosol]
   Genes: GSTM2

36. (No1) (HMR_3935No1)
   formaldehyde [cytosol] + GSH [cytosol] + 0.0021872 prot_P35914 [extracellular] -> hydroxymethylglutathione [cytosol]
   Genes: HMGCL

37. (reversible) (No1) (HMR_3935_REVNo1)
   hydroxymethylglutathione [cytosol] + 0.0021872 prot_P35914 [extracellular] -> formaldehyde [cytosol] + GSH [cytosol]
   Genes: HMGCL

38. (arm) (arm_HMR_8530)
   formaldehyde + GSH + NAD+ -> pmet_HMR_8530  (cytosol)
   Genes: ADHFE1 or ADH5

39. (No1) (HMR_8530No1)
   0.0064977 prot_Q8IWW8 [extracellular] + pmet_HMR_8530 [cytosol] -> formylglutathione [cytosol] + H+ [cytosol] + NADH [cytosol]
   Genes: ADHFE1

40. (reversible) (arm) (arm_HMR_8530_REV)
   formylglutathione + H+ + NADH -> pmet_HMR_8530_REV  (cytosol)
   Genes: ADHFE1 or ADH5

41. (reversible) (No1) (HMR_8530_REVNo1)
   0.0064977 prot_Q8IWW8 [extracellular] + pmet_HMR_8530_REV [cytosol] -> formaldehyde [cytosol] + GSH [cytosol] + NAD+ [cytosol]
   Genes: ADHFE1

42. (reversible) (No2) (HMR_8530_REVNo2)
   5.4466e-07 prot_P11766 [extracellular] + pmet_HMR_8530_REV [cytosol] -> formaldehyde [cytosol] + GSH [cytosol] + NAD+ [cytosol]
   Genes: ADH5

43. (No2) (HMR_8530No2)
   1.5288e-07 prot_P11766 [extracellular] + pmet_HMR_8530 [cytosol] -> formylglutathione [cytosol] + H+ [cytosol] + NADH [cytosol]
   Genes: ADH5

44. (arm) (arm_HMR_4683)
   H2O + NAD+ + phenylacetaldehyde -> pmet_HMR_4683  (cytosol)
   Genes: ALDH3B1 or ALDH1A3

45. (No1) (HMR_4683No1)
   6.132e-06 prot_P43353 [extracellular] + pmet_HMR_4683 [cytosol] -> 2 H+ [cytosol] + NADH [cytosol] + phenylacetate [cytosol]
   Genes: ALDH3B1

46. (arm) (arm_HMR_4686)
   2 H+ + NADPH + phenylacetate -> pmet_HMR_4686  (cytosol)
   Genes: ALDH3B1 or ALDH1A3

47. (No1) (HMR_4686No1)
   5.2411e-06 prot_P43353 [extracellular] + pmet_HMR_4686 [cytosol] -> H2O [cytosol] + NADP+ [cytosol] + phenylacetaldehyde [cytosol]
   Genes: ALDH3B1

48. (reversible) (arm) (arm_HMR_4686_REV)
   H2O + NADP+ + phenylacetaldehyde -> pmet_HMR_4686_REV  (cytosol)
   Genes: ALDH3B1 or ALDH1A3

49. (reversible) (No1) (HMR_4686_REVNo1)
   7.1592e-06 prot_P43353 [extracellular] + pmet_HMR_4686_REV [cytosol] -> 2 H+ [cytosol] + NADPH [cytosol] + phenylacetate [cytosol]
   Genes: ALDH3B1

50. (reversible) (No2) (HMR_4686_REVNo2)
   7.1592e-06 prot_P47895 [extracellular] + pmet_HMR_4686_REV [cytosol] -> 2 H+ [cytosol] + NADPH [cytosol] + phenylacetate [cytosol]
   Genes: ALDH1A3

51. (No2) (HMR_4686No2)
   5.2411e-06 prot_P47895 [extracellular] + pmet_HMR_4686 [cytosol] -> H2O [cytosol] + NADP+ [cytosol] + phenylacetaldehyde [cytosol]
   Genes: ALDH1A3

52. (No2) (HMR_4683No2)
   6.132e-06 prot_P47895 [extracellular] + pmet_HMR_4683 [cytosol] -> 2 H+ [cytosol] + NADH [cytosol] + phenylacetate [cytosol]
   Genes: ALDH1A3

53. (arm) (arm_HMR_4685)
   H2O + NAD+ + phenylacetaldehyde -> pmet_HMR_4685  (mitochondria)
   Genes: ALDH3B1 or ALDH1A3

54. (No1) (HMR_4685No1)
   6.132e-06 prot_P43353 [extracellular] + pmet_HMR_4685 [mitochondria] -> 2 H+ [mitochondria] + NADH [mitochondria] + phenylacetate [mitochondria]
   Genes: ALDH3B1

55. (arm) (arm_HMR_4687)
   2 H+ + NADPH + phenylacetate -> pmet_HMR_4687  (mitochondria)
   Genes: ALDH3B1 or ALDH1A3

56. (No1) (HMR_4687No1)
   5.2411e-06 prot_P43353 [extracellular] + pmet_HMR_4687 [mitochondria] -> H2O [mitochondria] + NADP+ [mitochondria] + phenylacetaldehyde [mitochondria]
   Genes: ALDH3B1

57. (reversible) (arm) (arm_HMR_4687_REV)
   H2O + NADP+ + phenylacetaldehyde -> pmet_HMR_4687_REV  (mitochondria)
   Genes: ALDH3B1 or ALDH1A3

58. (reversible) (No1) (HMR_4687_REVNo1)
   7.1592e-06 prot_P43353 [extracellular] + pmet_HMR_4687_REV [mitochondria] -> 2 H+ [mitochondria] + NADPH [mitochondria] + phenylacetate [mitochondria]
   Genes: ALDH3B1

59. (reversible) (No2) (HMR_4687_REVNo2)
   7.1592e-06 prot_P47895 [extracellular] + pmet_HMR_4687_REV [mitochondria] -> 2 H+ [mitochondria] + NADPH [mitochondria] + phenylacetate [mitochondria]
   Genes: ALDH1A3

60. (No2) (HMR_4687No2)
   5.2411e-06 prot_P47895 [extracellular] + pmet_HMR_4687 [mitochondria] -> H2O [mitochondria] + NADP+ [mitochondria] + phenylacetaldehyde [mitochondria]
   Genes: ALDH1A3

61. (No2) (HMR_4685No2)
   6.132e-06 prot_P47895 [extracellular] + pmet_HMR_4685 [mitochondria] -> 2 H+ [mitochondria] + NADH [mitochondria] + phenylacetate [mitochondria]
   Genes: ALDH1A3

62. Formation of Vanilpyruvic Acid from Vanilalanine (No1) (VANILPYRcNo1)
   3-O-methyldopa [cytosol] + AKG [cytosol] + 2.4719e-06 prot_Q8TD30 [extracellular] -> glutamate [cytosol] + Vanilpyruvic Acid [cytosol]
   Genes: GPT2

63. Formation of Vanilpyruvic Acid from Vanilalanine (reversible) (No1) (VANILPYRc_REVNo1)
   glutamate [cytosol] + Vanilpyruvic Acid [cytosol] + 2.4719e-06 prot_Q8TD30 [extracellular] -> 3-O-methyldopa [cytosol] + AKG [cytosol]
   Genes: GPT2